Nitrogen metabolism in Aquifex aeolicus VF5
Subsystem of Aquifex aeolicus VF5 (ModelSEED/ProjectNotebooks), a genome-scale metabolic model of Aquifex aeolicus VF5. It holds 3 reactions and 3 genes.
The model file names no subsystems; reactions are grouped by the subsystem or pathway that their identifiers have in BiGG, VMH, KEGG or MetaCyc, so a group may be only a fragment of its pathway.

- 3 NADH + Nitrite + 5 H+ → 3 NAD + NH3 + 2 H2O in the cytosol. ammonium-hydroxide:NADP+ oxidoreductase (EC 1.6.6.-, 1.7.1.15, 1.7.1.4), encoded by peg_165 or peg_583 or peg_158.
- 3 NADPH + Nitrite + 5 H+ → 3 NADP + NH3 + 2 H2O in the cytosol. ammonium-hydroxide:NAD(P)+ oxidoreductase (EC 1.7.1.4), encoded by peg_583 or peg_158.
- Carbamate + 2 H+ ⇌ CO2 + NH3 in the cytosol. carbamate hydro-lyase (EC 3.5.1.110, 4.2.1.104), spontaneous (no gene).

Genes: peg_165, peg_583, peg_158